39488.252 (emmamglass/ProbioticsAndWomensHealth): genome-scale metabolic model of Anaerobutyricum hallii
File 39488.252.sbml in the GitHub repository emmamglass/ProbioticsAndWomensHealth.

The model has 971 reactions, 1025 metabolites and 933 genes. Metabolites by compartment: cytosol 980, extracellular 45.
The model file names no subsystems; reactions are grouped by the subsystem or pathway that their identifiers have in BiGG, VMH, KEGG or MetaCyc, so a group may be only a fragment of its pathway.

Subsystems (reactions, genes):
- Reactions with no subsystem: 92, 140
- Purine metabolism: 67, 94
- Pyrimidine metabolism: 62, 48
- Exchange and demand reactions: 46, 0
- Porphyrin and chlorophyll metabolism: 41, 44
- Transport: 39, 0
- Fatty acid biosynthesis: 35, 17
- Glycolysis / Gluconeogenesis: 23, 38
- Cysteine and methionine metabolism: 22, 36
- Phenylalanine, tyrosine and tryptophan biosynthesis: 22, 32
- Arginine and proline metabolism: 21, 23
- Glycerophospholipid metabolism: 20, 26
- Glycine, serine and threonine metabolism: 19, 24
- Valine, leucine and isoleucine biosynthesis: 17, 13
- Fructose and mannose metabolism: 16, 33
- Pantothenate and CoA biosynthesis: 15, 18
- Pentose phosphate pathway: 15, 36
- One carbon pool by folate: 14, 16
- Folate biosynthesis: 14, 11
- Alanine, aspartate and glutamate metabolism: 13, 25
- Lysine biosynthesis: 13, 22
- Starch and sucrose metabolism: 13, 21
- Amino sugar and nucleotide sugar metabolism: 13, 20
- Nicotinate and nicotinamide metabolism: 13, 19
- Terpenoid backbone biosynthesis: 12, 14
- Galactose metabolism: 11, 13
- Valine, leucine and isoleucine degradation: 11, 4
- Histidine metabolism: 11, 14
- Ubiquinone and other terpenoid-quinone biosynthesis: 10, 14
- Propanoate metabolism: 10, 22
- Pentose and glucuronate interconversions: 10, 12
- Pyruvate metabolism: 10, 22
- Methane metabolism: 10, 15
- Riboflavin metabolism: 10, 16
- Thiamine metabolism: 9, 10
- Citrate cycle (TCA cycle): 9, 13
- Phenylalanine metabolism: 9, 17
- Vitamin B6 metabolism: 8, 5
- Glyoxylate and dicarboxylate metabolism: 7, 13
- Drug metabolism - other enzymes: 7, 5
- Selenocompound metabolism: 6, 21
- Sulfur metabolism: 6, 9
- Glucosinolate biosynthesis: 6, 2
- Peptidoglycan biosynthesis: 6, 10
- Nitrogen metabolism: 5, 20
- Glycerolipid metabolism: 5, 15
- Streptomycin biosynthesis: 5, 8
- Aminobenzoate degradation: 5, 8
- Tyrosine metabolism: 5, 5
- Chlorocyclohexane and chlorobenzene degradation: 5, 1
- Fatty Acid Degradation: 4, 8
- Glutathione metabolism: 4, 4
- Tryptophan metabolism: 4, 4
- Benzoate degradation: 4, 5
- Primary bile acid biosynthesis: 4, 1
- Lipopolysaccharide biosynthesis: 3, 3
- D-Glutamine and D-glutamate metabolism: 3, 3
- D-Alanine metabolism: 3, 5
- Cyanoamino acid metabolism: 3, 3
- beta-Alanine metabolism: 3, 3
- Drug metabolism - cytochrome P450: 3, 2
- Taurine and hypotaurine metabolism: 2, 4
- Chloroalkane and chloroalkene degradation: 2, 10
- Carbon fixation in photosynthetic organisms: 2, 9
- Butanoate metabolism: 2, 4
- Phenylpropanoid biosynthesis: 2, 4
- Biotin metabolism: 2, 2
- molybdenum cofactor biosynthesis: 2, 6
- Aminoacyl-tRNA biosynthesis: 2, 3
- Sphingolipid metabolism: 2, 3
- Metabolism of xenobiotics by cytochrome P450: 2, 3
- Naphthalene degradation: 2, 2
- Phosphonate and phosphinate metabolism: 2, 2
- Butirosin and neomycin biosynthesis: 2, 4
- Fluorobenzoate degradation: 2, 1
- Toluene degradation: 2, 1
- Ascorbate and aldarate metabolism: 2, 2
- ribose phosphorylation: 1, 1
- glycerol degradation V: 1, 12
- Ether lipid metabolism: 1, 1
- Biosynthesis of unsaturated fatty acids: 1, 5
- fatty acid beta-oxidation II (peroxisome): 1, 4
- N-Glycan biosynthesis: 1, 3
- Biosynthesis of ansamycins: 1, 7
- Limonene and pinene degradation: 1, 2
- Caprolactam degradation: 1, 3
- trehalose degradation I (low osmolarity): 1, 1
- Inositol phosphate metabolism: 1, 2
- Styrene degradation: 1, 1
- citrate lyase activation: 1, 1
- lactose degradation II: 1, 2
- Retinol metabolism: 1, 2
- cyanate degradation: 1, 1
- superpathway of seleno-compound metabolism: 1, 3
- Xylene degradation: 1, 1
- S-methyl-5'-thioadenosine degradation III: 1, 1
- Carbon fixation pathways in prokaryotes: 1, 1
- Fatty acid elongation: 1, 1
- Biosynthesis of vancomycin group antibiotics: 1, 1
- acetyl-CoA fermentation to butanoate II: 1, 1
- iron reduction and absorption: 1, 0
- superpathway of phospholipid biosynthesis I (bacteria): 1, 0
- L-lysine biosynthesis I: 1, 0
- L-methionine biosynthesis IV (archaea): 1, 0
- nitrogen fixation I (ferredoxin): 1, 0

Biomass reaction Biomass Reaction: 0.4 Protein biosynthesis + 0.15 RNA transcription + 0.05 DNA replication + 0.05 Lipid + 0.2 Cofactor Pool + 20 H2O + 20 ATP => Biomass + 20 ADP + 20 Phosphate